One subsystem of halo_keggmodel_40 (Halo-GEM), a genome-scale metabolic model of an organism that the file does not name: 24 reactions and 26 genes.

1. L-Tyrosine:tRNA(Tyr) ligase (AMP-forming), EC 6.1.1.1
   ATP + L-Tyrosine + tRNA(Tyr) -> Diphosphate + AMP + L-Tyrosyl-tRNA(Tyr)  (system)
   Genes: g2322
   Note: Included by getKEGGModelFromOrganism (using HMMs)

2. L-Alanine:tRNA(Ala) ligase (AMP-forming), EC 6.1.1.7
   ATP + L-Alanine + tRNA(Ala) -> Diphosphate + AMP + L-Alanyl-tRNA  (system)
   Genes: g2699
   Note: Included by getKEGGModelFromOrganism (using HMMs)

3. L-Arginine:tRNA(Arg) ligase (AMP-forming), EC 6.1.1.19
   ATP + L-Arginine + tRNA(Arg) -> Diphosphate + AMP + L-Arginyl-tRNA(Arg)  (system)
   Genes: g1188
   Note: Included by getKEGGModelFromOrganism (using HMMs)

4. L-Cysteine:tRNA(Cys) ligase (AMP-forming), EC 6.1.1.16
   ATP + L-Cysteine + tRNA(Cys) -> Diphosphate + AMP + L-Cysteinyl-tRNA(Cys)  (system)
   Genes: g3751
   Note: Included by getKEGGModelFromOrganism (using HMMs)

5. L-Glutamate:tRNA(Gln) ligase (AMP-forming), EC 6.1.1.24
   ATP + L-Glutamate + tRNA(Gln) <-> Diphosphate + AMP + L-Glutamyl-tRNA(Gln)  (system)
   Genes: g3024
   Note: Included by getKEGGModelFromOrganism (using HMMs)

6. Glu-tRNA(Gln):L-glutamine amido-ligase(ADP-forming), EC 6.3.5.7
   ADP + Orthophosphate + L-Glutamate + Glutaminyl-tRNA <-> H2O + ATP + L-Glutamine + L-Glutamyl-tRNA(Gln)  (system)
   Genes: g0411 or g0482 or g0412
   Note: Included by getKEGGModelFromOrganism (using HMMs)

7. L-Glutamine:tRNA(Gln) ligase (AMP-forming), EC 6.1.1.18
   ATP + L-Glutamine + tRNA(Gln) <-> Diphosphate + AMP + Glutaminyl-tRNA  (system)
   Genes: g3750
   Note: Included by getKEGGModelFromOrganism (using HMMs)

8. glycine:tRNA(Gly) ligase (AMP-forming), EC 6.1.1.14
   ATP + Glycine + tRNA(Gly) -> Diphosphate + AMP + Glycyl-tRNA(Gly)  (system)
   Genes: g1934 or g1933
   Note: Included by getKEGGModelFromOrganism (using HMMs)

9. L-Histidine:tRNA(His) ligase (AMP-forming), EC 6.1.1.21
   ATP + L-Histidine + tRNA(His) -> Diphosphate + AMP + L-Histidyl-tRNA(His)  (system)
   Genes: g2606
   Note: Included by getKEGGModelFromOrganism (using HMMs)

10. L-Isoleucine:tRNA(Ile) ligase (AMP-forming), EC 6.1.1.5
   ATP + L-Isoleucine + tRNA(Ile) -> Diphosphate + AMP + L-Isoleucyl-tRNA(Ile)  (system)
   Genes: g1338
   Note: Included by getKEGGModelFromOrganism (using HMMs)

11. L-Leucine:tRNA(Leu) ligase (AMP-forming), EC 6.1.1.4
   ATP + L-Leucine + tRNA(Leu) -> Diphosphate + AMP + L-Leucyl-tRNA  (system)
   Genes: g3593
   Note: Included by getKEGGModelFromOrganism (using HMMs)

12. L-lysine:tRNALys ligase (AMP-forming), EC 6.1.1.6
   ATP + L-Lysine + tRNA(Lys) -> Diphosphate + AMP + L-Lysyl-tRNA  (system)
   Genes: g2419
   Note: Included by getKEGGModelFromOrganism (using HMMs)

13. L-Methionine:tRNAMet ligase (AMP-forming), EC 6.1.1.10
   ATP + L-Methionine + tRNA(Met) -> Diphosphate + AMP + L-Methionyl-tRNA  (system)
   Genes: g0047
   Note: Included by getKEGGModelFromOrganism (using HMMs)

14. 10-Formyltetrahydrofolate:L-methionyl-tRNA N-formyltransferase, EC 2.1.2.9
   10-Formyltetrahydrofolate + L-Methionyl-tRNA <-> Tetrahydrofolate + N-Formylmethionyl-tRNA  (system)
   Genes: g2575
   Note: Included by getKEGGModelFromOrganism (using HMMs)

15. L-Phenylalanine:tRNA(Ala) ligase (AMP-forming), EC 6.1.1.20
   ATP + L-Phenylalanine + tRNA(Phe) -> Diphosphate + AMP + L-Phenylalanyl-tRNA(Phe)  (system)
   Genes: g3735 or g3736
   Note: Included by getKEGGModelFromOrganism (using HMMs)

16. L-proline:tRNA(Pro) ligase (AMP-forming), EC 6.1.1.15
   ATP + L-Proline + tRNA(Pro) -> Diphosphate + AMP + L-Prolyl-tRNA(Pro)  (system)
   Genes: g0182
   Note: Included by getKEGGModelFromOrganism (using HMMs)

17. L-Serine:tRNA(Ser) ligase (AMP-forming), EC 6.1.1.11
   ATP + L-Serine + tRNA(Ser) -> Diphosphate + AMP + L-Seryl-tRNA(Ser)  (system)
   Genes: g3219
   Note: Included by getKEGGModelFromOrganism (using HMMs)

18. L-Threonine:tRNA(Thr) ligase (AMP-forming), EC 6.1.1.3
   ATP + L-Threonine + tRNA(Thr) -> Diphosphate + AMP + L-Threonyl-tRNA(Thr)  (system)
   Genes: g3731
   Note: Included by getKEGGModelFromOrganism (using HMMs)

19. L-Tryptophan -tRNA(Trp) ligase (AMP-forming), EC 6.1.1.2
   ATP + L-Tryptophan + tRNA(Trp) -> Diphosphate + AMP + L-Tryptophanyl-tRNA(Trp)  (system)
   Genes: g1330
   Note: Included by getKEGGModelFromOrganism (using HMMs)

20. L-Valine:tRNAVal ligase (AMP-forming), EC 6.1.1.9
   ATP + L-Valine + tRNA(Val) -> Diphosphate + AMP + L-Valyl-tRNA(Val)  (system)
   Genes: g2517
   Note: Included by getKEGGModelFromOrganism (using HMMs)

21. Asp-tRNA(Asn):L-glutamine amido-ligase (ADP-forming), EC 6.3.5.6
   ADP + Orthophosphate + L-Glutamate + L-Asparaginyl-tRNA(Asn) -> H2O + ATP + L-Glutamine + L-Aspartyl-tRNA(Asn)  (system)
   Genes: g0411 or g0482 or g0412
   Note: Included by getKEGGModelFromOrganism (using HMMs)

22. L-Aspartate:tRNA(Asp) ligase (AMP-forming), EC 6.1.1.12, 6.1.1.23
   ATP + L-Aspartate + tRNA(Asp) -> Diphosphate + AMP + L-Aspartyl-tRNA(Asp)  (system)
   Genes: g3897
   Note: Included by getKEGGModelFromOrganism (using HMMs)

23. L-glutamate:tRNA(Glu) ligase (AMP-forming), EC 6.1.1.17, 6.1.1.24
   ATP + L-Glutamate + tRNA(Glu) <-> Diphosphate + AMP + L-Glutamyl-tRNA(Glu)  (system)
   Genes: g3024 or g2310
   Note: Included by getKEGGModelFromOrganism (using HMMs)

24. L-serine:tRNASec ligase (AMP-forming), EC 6.1.1.11
   ATP + L-Serine + tRNA(Sec) -> Diphosphate + AMP + L-Seryl-tRNA(Sec)  (system)
   Genes: g3219
   Note: Included by getKEGGModelFromOrganism (using HMMs)

Genes: g2322, g2699, g1188, g3751, g3024, g3750, g1934, g1933, g2606, g1338, g3593, g2419, g0047, g3735, g3736, g0182, g3219, g3731, g1330, g2517, g0411, g0482, g0412, g2575, g3897, g2310

Subsystem: Aminoacyl-tRNA biosynthesis